One subsystem of Leptolyngbya_sp.O-77 (paromita98/RECONSTRUCTION-OF-GENOME-SCALE-METABOLIC-MODEL), a genome-scale metabolic model of an organism or community that the file does not name: 33 reactions and 1 gene.

- ATP + CoA + Butyrate → PPi + H+ + AMP + Butyryl-CoA in the cytosol. Butanoate:CoA ligase (AMP-forming) (EC 6.2.1.2, 6.2.1.3), encoded by NZ_AP017367_1_2399742_2401505. KEGG R01176; MetaNetX MNXR106852.
- ATP + CoA + Palmitate → PPi + H+ + AMP + Palmitoyl-CoA in the cytosol. Palmitate:CoA ligase (AMP-forming) (EC 6.2.1.2, 6.2.1.3), encoded by NZ_AP017367_1_2399742_2401505. KEGG R01280; MetaNetX MNXR99153.
- ATP + CoA + fa1 → PPi + AMP + fa1coa in the cytosol. FACOAL140(ISO) (EC 6.2.1.2, 6.2.1.3), encoded by NZ_AP017367_1_2399742_2401505.
- ATP + CoA + fa4 → PPi + AMP + fa4coa in the cytosol. FACOAL150(anteiso) (EC 6.2.1.2, 6.2.1.3), encoded by NZ_AP017367_1_2399742_2401505.
- ATP + CoA + fa3 → PPi + AMP + fa3coa in the cytosol. FACOAL150(ISO) (EC 6.2.1.2, 6.2.1.3), encoded by NZ_AP017367_1_2399742_2401505.
- ATP + CoA + fa6 → PPi + AMP + fa6coa in the cytosol. FACOAL160(ISO) (EC 6.2.1.2, 6.2.1.3), encoded by NZ_AP017367_1_2399742_2401505.
- ATP + CoA + fa12 → PPi + AMP + fa12coa in the cytosol. FACOAL170(anteiso) (EC 6.2.1.2, 6.2.1.3), encoded by NZ_AP017367_1_2399742_2401505.
- ATP + CoA + fa11 → PPi + AMP + fa11coa in the cytosol. FACOAL170(ISO) (EC 6.2.1.2, 6.2.1.3), encoded by NZ_AP017367_1_2399742_2401505.
- ATP + CoA + Myristic acid → PPi + H+ + AMP + Myristoyl-CoA in the cytosol. acyl-coenzyme A ligase (EC 6.2.1.2, 6.2.1.3), encoded by NZ_AP017367_1_2399742_2401505.
- ATP [cytosol] + CoA [cytosol] + H+ [extracellular space] + Decanoate [extracellular space] → PPi [cytosol] + 2 H+ [cytosol] + AMP [cytosol] + Decanoyl-CoA [cytosol]. fatty-acid-CoA ligase (decanoate transport via vectoral Co-A coupling) (EC 6.2.1.2, 6.2.1.3), encoded by NZ_AP017367_1_2399742_2401505.
- ATP [cytosol] + CoA [cytosol] + H+ [extracellular space] + ddca [extracellular space] → PPi [cytosol] + 2 H+ [cytosol] + AMP [cytosol] + Lauroyl-CoA [cytosol]. fatty-acid-CoA ligase (dodecanoate transport via vectoral Co-A coupling) (EC 6.2.1.2, 6.2.1.3), encoded by NZ_AP017367_1_2399742_2401505.
- ATP [cytosol] + CoA [cytosol] + H+ [extracellular space] + Myristic acid [extracellular space] → PPi [cytosol] + 2 H+ [cytosol] + AMP [cytosol] + Myristoyl-CoA [cytosol]. fatty-acid-CoA ligase (tetradecanoate transport via vectoral Co-A coupling) (EC 6.2.1.2, 6.2.1.3), encoded by NZ_AP017367_1_2399742_2401505.
- ATP [cytosol] + CoA [cytosol] + H+ [extracellular space] + tetradecenoate [extracellular space] → PPi [cytosol] + H+ [cytosol] + AMP [cytosol] + Tetradecenoyl-CoA [cytosol]. fatty-acid-CoA ligase (tetradecenoate transport via vectoral Co-A coupling) (EC 6.2.1.2, 6.2.1.3), encoded by NZ_AP017367_1_2399742_2401505.
- ATP [cytosol] + CoA [cytosol] + H+ [extracellular space] + Palmitate [extracellular space] → PPi [cytosol] + 2 H+ [cytosol] + AMP [cytosol] + Palmitoyl-CoA [cytosol]. fatty-acid-CoA ligase (hexadecanoate transport via vectoral Co-A coupling) (EC 6.2.1.2, 6.2.1.3), encoded by NZ_AP017367_1_2399742_2401505.
- ATP [cytosol] + CoA [cytosol] + H+ [extracellular space] + hexadecenoate [extracellular space] → PPi [cytosol] + H+ [cytosol] + AMP [cytosol] + Hexadecenoyl-CoA [cytosol]. fatty-acid-CoA ligase (hexadecenoate transport via vectoral Co-A coupling) (EC 6.2.1.2, 6.2.1.3), encoded by NZ_AP017367_1_2399742_2401505.
- ATP [cytosol] + CoA [cytosol] + H+ [extracellular space] + ocdca [extracellular space] → PPi [cytosol] + 2 H+ [cytosol] + AMP [cytosol] + strcoa [cytosol]. fatty-acid-CoA ligase (octadecanoate transport via vectoral Co-A coupling) (EC 6.2.1.2, 6.2.1.3), encoded by NZ_AP017367_1_2399742_2401505.
- ATP [cytosol] + CoA [cytosol] + H+ [extracellular space] + octadecenoate [extracellular space] → PPi [cytosol] + H+ [cytosol] + AMP [cytosol] + Octadecenoyl-CoA [cytosol]. fatty-acid-CoA ligase (octadecenoate transport via vectoral Co-A coupling) (EC 6.2.1.2, 6.2.1.3), encoded by NZ_AP017367_1_2399742_2401505.
- ATP [cytosol] + CoA [cytosol] + H+ [extracellular space] + Hexanoate [extracellular space] → PPi [cytosol] + 2 H+ [cytosol] + AMP [cytosol] + Hexanoyl-CoA [cytosol]. fatty-acid-CoA ligase (hexanoate transport via vectoral Co-A coupling) (EC 6.2.1.2, 6.2.1.3), encoded by NZ_AP017367_1_2399742_2401505.
- ATP [cytosol] + CoA [cytosol] + H+ [extracellular space] + octanoate [extracellular space] → PPi [cytosol] + 2 H+ [cytosol] + AMP [cytosol] + Octanoyl-CoA [cytosol]. fatty-acid-CoA ligase (octanoate transport via vectoral Co-A coupling) (EC 6.2.1.2, 6.2.1.3), encoded by NZ_AP017367_1_2399742_2401505.
- ATP + CoA + octanoate → PPi + H+ + AMP + Octanoyl-CoA in the cytosol. octanoyl-CoA ligase (EC 6.2.1.2, 6.2.1.3), encoded by NZ_AP017367_1_2399742_2401505. MetaNetX MNXR99205.
- ATP + CoA + octadecynoate → PPi + AMP + Octadecynoyl-CoA in the cytosol. fatty-acid--CoA ligase (octadecynoate) (EC 6.2.1.2, 6.2.1.3), encoded by NZ_AP017367_1_2399742_2401505.
- ATP + CoA + ocdca → PPi + H+ + AMP + strcoa in the cytosol. acyl-coenzyme A ligase (EC 6.2.1.2, 6.2.1.3), encoded by NZ_AP017367_1_2399742_2401505. MetaNetX MNXR99164.
- ATP + CoA + ddca → PPi + H+ + AMP + Lauroyl-CoA in the cytosol. acyl-coenzyme A ligase (EC 6.2.1.2, 6.2.1.3), encoded by NZ_AP017367_1_2399742_2401505. MetaNetX MNXR120051.
- ATP + CoA + Decanoate → PPi + H+ + AMP + Decanoyl-CoA in the cytosol. fatty-acid--CoA ligase (decanoate), peroxisomal (EC 6.2.1.2, 6.2.1.3), encoded by NZ_AP017367_1_2399742_2401505. MetaNetX MNXR118203.
- ATP + CoA + Fatty acid (Iso-C16:1) ⇌ PPi + H+ + AMP + Iso-C16:1 CoA in the cytosol. fatty-acid--CoA ligase (Iso-C16:1) (EC 6.2.1.2, 6.2.1.3), encoded by NZ_AP017367_1_2399742_2401505.
- ATP + CoA + Fatty acid (Anteiso-C17:1) ⇌ PPi + H+ + AMP + Anteiso-C17:1 CoA in the cytosol. fatty-acid--CoA ligase (anteiso-C17:1) (EC 6.2.1.2, 6.2.1.3), encoded by NZ_AP017367_1_2399742_2401505.
- ATP + CoA + Fatty acid (Iso-C17:1) ⇌ PPi + H+ + AMP + Iso-C17:1 CoA in the cytosol. fatty-acid--CoA ligase (Iso-C17:1) (EC 6.2.1.2, 6.2.1.3), encoded by NZ_AP017367_1_2399742_2401505.
- ATP + CoA + fa1 → PPi + AMP + Iso-C14:0 CoA in the cytosol. fatty-acid--CoA ligase (Iso-C14:0) (EC 6.2.1.2, 6.2.1.3), encoded by NZ_AP017367_1_2399742_2401505.
- ATP + CoA + fa4 → PPi + AMP + Anteiso-C15:0 CoA in the cytosol. fatty-acid--CoA ligase (anteiso-C15:0) (EC 6.2.1.2, 6.2.1.3), encoded by NZ_AP017367_1_2399742_2401505.
- ATP + CoA + fa3 → PPi + AMP + Iso-C15:0 CoA in the cytosol. fatty-acid--CoA ligase (Iso-C15:0) (EC 6.2.1.2, 6.2.1.3), encoded by NZ_AP017367_1_2399742_2401505.
- ATP + CoA + fa6 → PPi + AMP + Iso-C16:0 CoA in the cytosol. fatty-acid--CoA ligase (Iso-C16:0) (EC 6.2.1.2, 6.2.1.3), encoded by NZ_AP017367_1_2399742_2401505.
- ATP + CoA + fa11 → PPi + AMP + Iso-C17:0 CoA in the cytosol. fatty-acid--CoA ligase (Iso-C17:0) (EC 6.2.1.2, 6.2.1.3), encoded by NZ_AP017367_1_2399742_2401505.
- ATP + CoA + Oleate → PPi + H+ + AMP + cis-octadec-9-enoyl-coa in the cytosol. acyl coa transferase (c18:1(c9)) (EC 6.2.1.2, 6.2.1.3), encoded by NZ_AP017367_1_2399742_2401505. MetaNetX MNXR122919.

Subsystem: 6-gingerol analog biosynthesis (engineered)